Glycine, serine and threonine metabolism in Intestinimonas massiliensis (metagenomic species pangenome msp_1012)
Subsystem of Gut microbiome atlas model msp_1012, a genome-scale metabolic model of Intestinimonas massiliensis (metagenomic species pangenome msp_1012). It holds 16 reactions.
The model file names no subsystems; reactions are grouped by the subsystem or pathway that their identifiers have in BiGG, VMH, KEGG or MetaCyc, so a group may be only a fragment of its pathway.

1. ATP:L-aspartate 4-phosphotransferase, EC 2.7.2.4
   ATP + L-Aspartate + H+ ⇌ ADP + 4-Phospho-L-aspartate  (cytosol)

2. L-Aspartate-4-semialdehyde:NADP+ oxidoreductase (phosphorylating), EC 1.2.1.11
   NADP + Phosphate + L-Aspartate4-semialdehyde ⇌ NADPH + 4-Phospho-L-aspartate  (cytosol)

3. L-O-Phosphoserine phosphohydrolase, EC 3.1.3.3
   H2O + phosphoserine → Phosphate + L-Serine + H+  (cytosol)

4. L-serine ammonia-lyase, EC 4.2.1.13, 4.3.1.15, 4.3.1.17, 4.3.1.19
   L-Serine → NH3 + Pyruvate  (cytosol)

5. 5,10-Methylenetetrahydrofolate:glycine hydroxymethyltransferase, EC 2.1.2.1
   H2O + Glycine + 5-10-Methylenetetrahydrofolate ⇌ L-Serine + Tetrahydrofolate  (cytosol)

6. S-aminomethyldihydrolipoylprotein:(6S)-tetrahydrofolate, EC 2.1.2.10
   Tetrahydrofolate + S-Aminomethyldihydrolipoylprotein ⇌ NH3 + 5-10-Methylenetetrahydrofolate + Dihydrolipolprotein  (cytosol)

7. dihydrolipoylprotein:NAD+ oxidoreductase, EC 1.8.1.4
   NAD + Dihydrolipolprotein ⇌ NADH + H+ + Lipoylprotein  (cytosol)

8. L-Cystathionine Lysteine-lyase (deaminating), EC 4.4.1.1
   H2O + Cystathionine ⇌ NH3 + L-Cysteine + 2-Oxobutyrate  (cytosol)

9. ATP:L-homoserine O-phosphotransferase, EC 2.7.1.39
   ATP + L-Homoserine → ADP + O-Phospho-L-homoserine  (cytosol)

10. O-Phospho-L-homoserine phospho-lyase (adding water), EC 4.2.3.1, 4.2.99.2
   H2O + O-Phospho-L-homoserine → Phosphate + H+ + L-Threonine  (cytosol)

11. L-threonine ammonia-lyase, EC 4.3.1.19
   L-Threonine → NH3 + 2-Oxobutyrate  (cytosol)

12. 3-Phosphoserine:2-oxoglutarate aminotransferase, EC 2.6.1.52
   2-Oxoglutarate + phosphoserine ⇌ L-Glutamate + 3-Phosphonooxypyruvate  (cytosol)

13. 3-Phospho-D-glycerate:NAD+ 2-oxidoreductase, EC 1.1.1.95
   NADH + H+ + 3-Phosphonooxypyruvate → NAD + 3-Phosphoglycerate  (cytosol)

14. L-Allothreonine acetaldehyde-lyase, EC 4.1.2.5
   L-Allothreonine → Glycine + Acetaldehyde  (cytosol)

15. L-Threonine acetaldehyde-lyase, EC 4.1.2.5
   Glycine + Acetaldehyde → L-Threonine  (cytosol)

16. L-2,4-diaminobutanoate carboxy-lyase, EC 4.1.1.86
   H+ + L-2,4-Diaminobutyrate → CO2 + 1,3-Propanediamine  (cytosol)